AGORA2 Kocuria rhizophila DC2201: Arginine and proline metabolism
Organism: Kocuria rhizophila DC2201
17 reactions and 20 genes.
Reactions are grouped by the subsystem they have in other AGORA2 strains.

- 1-Pyrroline-4-hydroxy-2-carboxylate + H2O + H+ <-> 2,5-Dioxopentanoate + Ammonium in the cytoplasm. 1-Pyrroline-4-hydroxy-2-carboxylate aminohydrolase (decyclizing) (EC 3.5.4.22), encoded by g.1142.peg.871. MetaNetX MNXR93752.
- N-acetyl-L-glutamate(2-) + ATP -> N-acetyl-L-gamma-glutamyl phosphate(3-) + ADP in the cytoplasm. acetylglutamate kinase (EC 2.7.2.8), encoded by 378753.5.1551_19_1.peg. MetaNetX MNXR382.
- N(2)-acetyl-L-ornithine + Carbamoyl phosphate -> N-Acetyl-L-citrulline + phosphate in the cytoplasm. N-acetylornithine carbamoyltransferase (EC 2.1.3.9), encoded by 378753.3.peg.1533. MetaNetX MNXR8742.
- N(2)-acetyl-L-ornithine + 2-Oxoglutarate <-> 2-acetamido-5-oxopentanoate + L-glutamate in the cytoplasm. acetylornithine transaminase (EC 2.6.1.11), encoded by 378753.5.1552_7.peg. MetaNetX MNXR30610.
- ATP + L-glutamate -> ADP + L-Glutamate 5-phosphate in the cytoplasm. glutamate 5-kinase (EC 2.7.2.11), encoded by 378753.5.1116.peg. MetaNetX MNXR32778.
- Allophanate + H2O + 3 H+ -> 2 CO2 + 2 Ammonium in the cytoplasm. allophanate hydrolase (EC 3.5.1.54), encoded by g.1142.peg.1511 and g.1142.peg.1511. MetaNetX MNXR81667.
- 2-Oxoglutarate + erythro-4-hydroxy-L-glutamate(1-) -> 4-hydroxy-2-oxoglutarate(2-) + L-glutamate in the cytoplasm. L-Erythro-4-Hydroxyglutamate:2-Oxoglutarate Aminotransferase (EC 2.6.1.1), encoded by g.1142.peg.464 or g.1142.peg.1255. MetaNetX MNXR33771.
- gamma-glutamyl-gamma-butyraldehyde + H2O + NADP+ <-> gamma-glutamyl-gamma aminobutyric acid + 2 H+ + NADPH in the cytoplasm. gamma-glutamyl-gamma aminobutyric acid dehydrogenase (EC 1.2.1.-), encoded by g.1142.peg.1620. MetaNetX MNXR2598.
- gamma-glutamyl-gamma-butyraldehyde + H2O + NAD+ <-> gamma-glutamyl-gamma aminobutyric acid + 2 H+ + NADH in the cytoplasm. Gamma-glutamyl-gamma aminobutyric acid dehydrogenase, NAD (EC 1.2.1.-), encoded by g.1142.peg.1620. MetaNetX MNXR85589.
- 5-Methylthioadenosine + H2O -> 5-Methylthio-D-ribose + Adenine in the cytoplasm. methylthioadenosine nucleosidase (EC 3.2.2.16), encoded by g.1142.peg.611 and g.1142.peg.611. MetaNetX MNXR3638.
- NADP+ + L-proline <-> 1-Pyrroline-5-carboxylate + 2 H+ + NADPH in the cytoplasm. L-ProlineNADP+ 5-oxidoreductase (EC 1.5.1.2), encoded by 378753.3.peg.466. MetaNetX MNXR7299.
- NAD+ + L-proline -> 1-Pyrroline-5-carboxylate + 2 H+ + NADH in the cytoplasm. L-ProlineNAD+ 5-Oxidoreductase (EC 1.5.1.2, 1.5.99.8), encoded by g.1142.peg.1216. Rhea 14108; KEGG R01248; MetaNetX MNXR102303.
- FAD + L-proline -> 1-Pyrroline-5-carboxylate + FADH2 + H+ in the cytoplasm. Proline Dehydrogenase (EC 1.5.-.-, 1.5.99.8), encoded by g.1142.peg.818. KEGG R10507; MetaNetX MNXR103187.
- trans-4-hydroxy-L-proline + FAD <-> L-1-Pyrroline-3-hydroxy-5-carboxylate + FADH2 + H+ in the cytoplasm. Proline dehydrogenase (trans-4-Hydroxy-L-proline) (EC 1.5.99.8), encoded by g.1142.peg.818. MetaNetX MNXR85051.
- H2O + N-succinyl-L-citrulline -> L-citrulline + H+ + Succinate in the cytoplasm. N-succinyl-L-citrulline desuccinylase (spontaneous), no gene assigned.
- Ornithine + Succinate -> H2O + N2-Succinyl-L-ornithine in the cytoplasm. putative succinylornthine synthesis (hypothetical reaction), no gene assigned.
- H2O + 2 H+ + Urea -> CO2 + 2 Ammonium in the cytoplasm. urease (EC 3.5.1.5), encoded by (g.1142.peg.1325 and g.1142.peg.1409 and g.1142.peg.1724) or (g.1142.peg.1762 and g.1142.peg.1625 and g.1142.peg.1874 and g.1142.peg.1769). MetaNetX MNXR84402.